Biosynthesis of secondary metabolites - Brucella abortus 63 75 (part 1 of 2)
KEGG pathway babt01110
Organism: Brucella abortus 63 75 (Prokaryotes > Bacteria > Alphaproteobacteria > Brucella)
Genes are placed on KEGG's reference pathway by orthology. The organism may not use every step.
Class: Pathway map

Valine/isoleucine biosynthesis, pyruvate => valine / 2-oxobutanoate => isoleucine (module M00019, complete in this genome):
1. Pyruvate <=> (S)-2-Acetolactate. (S)-2-Acetolactate + CO2 <=> 2 Pyruvate (R00226, EC 2.2.1.6). Catalysed by acetolactate synthase I/II/III large subunit: ilvB (DK49_1133), DK49_2949; acetolactate synthase I/III small subunit: ilvN (DK49_1132).
2. (S)-2-Acetolactate <=> 3-Hydroxy-3-methyl-2-oxobutanoic acid (R05071, EC 1.1.1.86). Catalysed by ketol-acid reductoisomerase: ilvC (DK49_1126).
3. 3-Hydroxy-3-methyl-2-oxobutanoic acid <=> (R)-2,3-Dihydroxy-3-methylbutanoate. (R)-2,3-Dihydroxy-3-methylbutanoate + NADP+ <=> 3-Hydroxy-3-methyl-2-oxobutanoic acid + NADPH + H+ (R04440, EC 1.1.1.86). Catalysed by ketol-acid reductoisomerase: ilvC.
  Alternative to steps 2-3: (S)-2-Acetolactate => (R)-2,3-Dihydroxy-3-methylbutanoate. (R)-2,3-Dihydroxy-3-methylbutanoate + NADP+ <=> (S)-2-Acetolactate + NADPH + H+ (R04439, EC 1.1.1.86). Catalysed by ketol-acid reductoisomerase: ilvC.
4. (R)-2,3-Dihydroxy-3-methylbutanoate <=> 3-Methyl-2-oxobutanoic acid. (R)-2,3-Dihydroxy-3-methylbutanoate <=> 3-Methyl-2-oxobutanoic acid + H2O (R04441, EC 4.2.1.9). Catalysed by dihydroxy-acid dehydratase: ilvD (DK49_1967).
5. 3-Methyl-2-oxobutanoic acid <=> L-Valine. L-Valine + 2-Oxoglutarate <=> 3-Methyl-2-oxobutanoic acid + L-Glutamate (R01214, EC 2.6.1.42). Catalysed by branched-chain amino acid aminotransferase: DK49_2692.
6. New starting compound: 2-Oxobutanoate <=> (S)-2-Aceto-2-hydroxybutanoate. Pyruvate + 2-Oxobutanoate <=> (S)-2-Aceto-2-hydroxybutanoate + CO2 (R08648, EC 2.2.1.6). Catalysed by acetolactate synthase I/II/III large subunit: ilvB, DK49_2949; acetolactate synthase I/III small subunit: ilvN.
7. (S)-2-Aceto-2-hydroxybutanoate <=> (R)-3-Hydroxy-3-methyl-2-oxopentanoate (R05069, EC 1.1.1.86). Catalysed by ketol-acid reductoisomerase: ilvC.
8. (R)-3-Hydroxy-3-methyl-2-oxopentanoate <=> (R)-2,3-Dihydroxy-3-methylpentanoate. (R)-2,3-Dihydroxy-3-methylpentanoate + NADP+ <=> (R)-3-Hydroxy-3-methyl-2-oxopentanoate + NADPH + H+ (R05068, EC 1.1.1.86). Catalysed by ketol-acid reductoisomerase: ilvC.
9. (R)-2,3-Dihydroxy-3-methylpentanoate <=> (S)-3-Methyl-2-oxopentanoic acid. (R)-2,3-Dihydroxy-3-methylpentanoate <=> (S)-3-Methyl-2-oxopentanoic acid + H2O (R05070, EC 4.2.1.9). Catalysed by dihydroxy-acid dehydratase: ilvD.
10. (S)-3-Methyl-2-oxopentanoic acid <=> L-Isoleucine. L-Isoleucine + 2-Oxoglutarate <=> (S)-3-Methyl-2-oxopentanoic acid + L-Glutamate (R02199, EC 2.6.1.42). Catalysed by branched-chain amino acid aminotransferase: DK49_2692.

Histidine biosynthesis, PRPP => histidine (module M00026, complete in this genome):
1. 5-Phospho-alpha-D-ribose 1-diphosphate <=> 1-(5-Phospho-D-ribosyl)-ATP. 1-(5-Phospho-D-ribosyl)-ATP + Diphosphate <=> ATP + 5-Phospho-alpha-D-ribose 1-diphosphate (R01071, EC 2.4.2.17). Catalysed by ATP phosphoribosyltransferase: hisG (DK49_2288); ATP phosphoribosyltransferase regulatory subunit: DK49_2287.
2. 1-(5-Phospho-D-ribosyl)-ATP <=> Phosphoribosyl-AMP. 1-(5-Phospho-D-ribosyl)-ATP + H2O <=> Phosphoribosyl-AMP + Diphosphate (R04035, EC 3.6.1.31). Catalysed by phosphoribosyl-ATP pyrophosphohydrolase: hisE (DK49_1777).
3. Phosphoribosyl-AMP <=> 5-(5-Phospho-D-ribosylaminoformimino)-1-(5-phosphoribosyl)-imidazole-4-carboxamide. Phosphoribosyl-AMP + H2O <=> 5-(5-Phospho-D-ribosylaminoformimino)-1-(5-phosphoribosyl)-imidazole-4-carboxamide (R04037, EC 3.5.4.19). Catalysed by phosphoribosyl-AMP cyclohydrolase: DK49_838.
4. 5-(5-Phospho-D-ribosylaminoformimino)-1-(5-phosphoribosyl)-imidazole-4-carboxamide <=> N-(5'-Phospho-D-1'-ribulosylformimino)-5-amino-1-(5''-phospho-D-ribosyl)-4-imidazolecarboxamide (R04640, EC 5.3.1.16). Catalysed by phosphoribosylformimino-5-aminoimidazole carboxamide ribotide isomerase: hisA (DK49_1775).
5. N-(5'-Phospho-D-1'-ribulosylformimino)-5-amino-1-(5''-phospho-D-ribosyl)-4-imidazolecarboxamide <=> D-erythro-1-(Imidazol-4-yl)glycerol 3-phosphate. N-(5'-Phospho-D-1'-ribulosylformimino)-5-amino-1-(5''-phospho-D-ribosyl)-4-imidazolecarboxamide + L-Glutamine <=> D-erythro-1-(Imidazol-4-yl)glycerol 3-phosphate + 1-(5'-Phosphoribosyl)-5-amino-4-imidazolecarboxamide + L-Glutamate (R04558, EC 4.3.2.10). Catalysed by imidazole glycerol-phosphate synthase subunit HisF: hisF (DK49_1776); imidazole glycerol-phosphate synthase subunit HisH: hisH (DK49_1774).
6. D-erythro-1-(Imidazol-4-yl)glycerol 3-phosphate <=> 3-(Imidazol-4-yl)-2-oxopropyl phosphate. D-erythro-1-(Imidazol-4-yl)glycerol 3-phosphate <=> 3-(Imidazol-4-yl)-2-oxopropyl phosphate + H2O (R03457, EC 4.2.1.19). Catalysed by imidazoleglycerol-phosphate dehydratase: DK49_1772.
7. 3-(Imidazol-4-yl)-2-oxopropyl phosphate <=> L-Histidinol phosphate. L-Histidinol phosphate + 2-Oxoglutarate <=> 3-(Imidazol-4-yl)-2-oxopropyl phosphate + L-Glutamate (R03243, EC 2.6.1.9). Catalysed by histidinol-phosphate aminotransferase: hisC (DK49_1680), DK49_421.
8. L-Histidinol phosphate <=> L-Histidinol. L-Histidinol phosphate + H2O <=> L-Histidinol + Orthophosphate (R03013, EC 3.1.3.15). Catalysed by histidinol-phosphatase: hisN (DK49_2157).
9. L-Histidinol <=> L-Histidinal. L-Histidinol + NAD+ <=> L-Histidinal + NADH + H+ (R03012, EC 1.1.1.23). Catalysed by histidinol dehydrogenase: hisD (DK49_68).
10. L-Histidinal <=> L-Histidine. L-Histidinal + H2O + NAD+ <=> L-Histidine + NADH + H+ (R01163, EC 1.1.1.23). Catalysed by histidinol dehydrogenase: hisD.

Shikimate pathway, phosphoenolpyruvate + erythrose-4P => chorismate (module M00022, complete in this genome):
1. Phosphoenolpyruvate + D-Erythrose 4-phosphate <=> 2-Dehydro-3-deoxy-D-arabino-heptonate 7-phosphate. Phosphoenolpyruvate + D-Erythrose 4-phosphate + H2O <=> 2-Dehydro-3-deoxy-D-arabino-heptonate 7-phosphate + Orthophosphate (R01826, EC 2.5.1.54). Catalysed by 3-deoxy-7-phosphoheptulonate synthase: DK49_774.
2. 2-Dehydro-3-deoxy-D-arabino-heptonate 7-phosphate <=> 3-Dehydroquinate. 2-Dehydro-3-deoxy-D-arabino-heptonate 7-phosphate <=> 3-Dehydroquinate + Orthophosphate (R03083, EC 4.2.3.4). Catalysed by 3-dehydroquinate synthase: aroB (DK49_1717).
3. 3-Dehydroquinate <=> 3-Dehydroshikimate. 3-Dehydroquinate <=> 3-Dehydroshikimate + H2O (R03084, EC 4.2.1.10). Catalysed by 3-dehydroquinate dehydratase II: aroQ (DK49_675).
4. 3-Dehydroshikimate <=> Shikimate. Shikimate + NADP+ <=> 3-Dehydroshikimate + NADPH + H+ (R02413, EC 1.1.1.25). Catalysed by shikimate dehydrogenase: aroE (DK49_1760).
5. Shikimate <=> Shikimate 3-phosphate. ATP + Shikimate <=> ADP + Shikimate 3-phosphate (R02412, EC 2.7.1.71). Catalysed by shikimate kinase: DK49_1718.
6. Shikimate 3-phosphate <=> 5-O-(1-Carboxyvinyl)-3-phosphoshikimate. Phosphoenolpyruvate + Shikimate 3-phosphate <=> Orthophosphate + 5-O-(1-Carboxyvinyl)-3-phosphoshikimate (R03460, EC 2.5.1.19). Catalysed by 3-phosphoshikimate 1-carboxyvinyltransferase: aroA (DK49_1897).
7. 5-O-(1-Carboxyvinyl)-3-phosphoshikimate <=> Chorismate. 5-O-(1-Carboxyvinyl)-3-phosphoshikimate <=> Chorismate + Orthophosphate (R01714, EC 4.2.3.5). Catalysed by chorismate synthase: aroC (DK49_226).

Tryptophan biosynthesis, chorismate => tryptophan (module M00023, complete in this genome):
1. Chorismate <=> Anthranilate. Chorismate + Ammonia <=> Anthranilate + Pyruvate + H2O (R00985, EC 4.1.3.27). Catalysed by anthranilate synthase: DK49_1298. Alternatively: Chorismate + L-Glutamine <=> Anthranilate + Pyruvate + L-Glutamate (R00986, EC 4.1.3.27). Catalysed by anthranilate synthase: DK49_1298.
2. Anthranilate <=> N-(5-Phospho-D-ribosyl)anthranilate. N-(5-Phospho-D-ribosyl)anthranilate + Diphosphate <=> Anthranilate + 5-Phospho-alpha-D-ribose 1-diphosphate (R01073, EC 2.4.2.18). Catalysed by anthranilate phosphoribosyltransferase: trpD (DK49_902).
3. N-(5-Phospho-D-ribosyl)anthranilate <=> 1-(2-Carboxyphenylamino)-1-deoxy-D-ribulose 5-phosphate (R03509, EC 5.3.1.24). Catalysed by phosphoribosylanthranilate isomerase: DK49_1799.
4. 1-(2-Carboxyphenylamino)-1-deoxy-D-ribulose 5-phosphate <=> Indoleglycerol phosphate. 1-(2-Carboxyphenylamino)-1-deoxy-D-ribulose 5-phosphate <=> Indoleglycerol phosphate + CO2 + H2O (R03508, EC 4.1.1.48). Catalysed by indole-3-glycerol phosphate synthase: DK49_903.
5. Indoleglycerol phosphate <=> L-Tryptophan. L-Serine + Indoleglycerol phosphate <=> L-Tryptophan + D-Glyceraldehyde 3-phosphate + H2O (R02722, EC 4.2.1.20). Catalysed by tryptophan synthase alpha chain: trpA (DK49_1796); tryptophan synthase beta chain: trpB (DK49_1798).

Glyoxylate cycle (module M00012, complete in this genome):
1. Acetyl-CoA + Oxaloacetate <=> Citrate. Citrate + CoA <=> Acetyl-CoA + H2O + Oxaloacetate (R00351, EC 2.3.3.1). Catalysed by citrate synthase: gltA (DK49_909).
2. Citrate <=> cis-Aconitate. Citrate <=> cis-Aconitate + H2O (R01325, EC 4.2.1.3). Catalysed by aconitate hydratase A / 2-methylisocitrate dehydratase: acnA (DK49_1961).
3. cis-Aconitate <=> Isocitrate. Isocitrate <=> cis-Aconitate + H2O (R01900, EC 4.2.1.3). Catalysed by aconitate hydratase A / 2-methylisocitrate dehydratase: acnA.
4. Isocitrate <=> Glyoxylate. Isocitrate <=> Succinate + Glyoxylate (R00479, EC 4.1.3.1). Catalysed by isocitrate/methylisocitrate lyase: aceA (DK49_1339).
5. Acetyl-CoA + Glyoxylate <=> (S)-Malate. (S)-Malate + CoA <=> Acetyl-CoA + H2O + Glyoxylate (R00472, EC 2.3.3.9). Catalysed by malate synthase: glcB (DK49_1375).
6. (S)-Malate <=> Oxaloacetate. (S)-Malate + NAD+ <=> Oxaloacetate + NADH + H+ (R00342, EC 1.1.1.37). Catalysed by malate dehydrogenase: mdh (DK49_1627).

Threonine biosynthesis, aspartate => homoserine => threonine (module M00018, complete in this genome):
1. L-Aspartate <=> 4-Phospho-L-aspartate. ATP + L-Aspartate <=> ADP + 4-Phospho-L-aspartate (R00480, EC 2.7.2.4). Catalysed by aspartate kinase: DK49_1574.
2. 4-Phospho-L-aspartate <=> L-Aspartate 4-semialdehyde. L-Aspartate 4-semialdehyde + Orthophosphate + NADP+ <=> 4-Phospho-L-aspartate + NADPH + H+ (R02291, EC 1.2.1.11). Catalysed by aspartate-semialdehyde dehydrogenase: asd (DK49_2891).
3. L-Aspartate 4-semialdehyde <=> L-Homoserine. L-Homoserine + NAD+ <=> L-Aspartate 4-semialdehyde + NADH + H+ (R01773, EC 1.1.1.3). Catalysed by homoserine dehydrogenase: DK49_1026. Alternatively: L-Homoserine + NADP+ <=> L-Aspartate 4-semialdehyde + NADPH + H+ (R01775, EC 1.1.1.3). Catalysed by homoserine dehydrogenase: DK49_1026.
4. L-Homoserine <=> O-Phospho-L-homoserine. ATP + L-Homoserine <=> ADP + O-Phospho-L-homoserine (R01771, EC 2.7.1.39). Catalysed by homoserine kinase type II: thrB (DK49_271).
5. O-Phospho-L-homoserine <=> L-Threonine. O-Phospho-L-homoserine + H2O <=> L-Threonine + Orthophosphate (R01466, EC 4.2.3.1). Catalysed by threonine synthase: thrC (DK49_279).

Leucine biosynthesis, 2-oxoisovalerate => 2-oxoisocaproate (module M00432, complete in this genome):
1. 3-Methyl-2-oxobutanoic acid + Acetyl-CoA <=> alpha-Isopropylmalate. alpha-Isopropylmalate + CoA <=> Acetyl-CoA + 3-Methyl-2-oxobutanoic acid + H2O (R01213, EC 2.3.3.13). Catalysed by 2-isopropylmalate synthase: leuA (DK49_1296), DK49_459.
2. alpha-Isopropylmalate <=> (2R,3S)-3-Isopropylmalate. alpha-Isopropylmalate <=> 2-Isopropylmaleate + H2O (R03968, EC 4.2.1.33). Catalysed by 3-isopropylmalate/(R)-2-methylmalate dehydratase large subunit: leuC (DK49_1606); 3-isopropylmalate/(R)-2-methylmalate dehydratase small subunit: leuD (DK49_2887). Then: (2R,3S)-3-Isopropylmalate <=> 2-Isopropylmaleate + H2O (R04001, EC 4.2.1.33). Catalysed by 3-isopropylmalate/(R)-2-methylmalate dehydratase large subunit: leuC; 3-isopropylmalate/(R)-2-methylmalate dehydratase small subunit: leuD.
3. (2R,3S)-3-Isopropylmalate => 4-Methyl-2-oxopentanoate. (2R,3S)-3-Isopropylmalate + NAD+ <=> (2S)-2-Isopropyl-3-oxosuccinate + NADH + H+ (R04426, EC 1.1.1.85). Catalysed by 3-isopropylmalate dehydrogenase: leuB (DK49_2894). Then: 4-Methyl-2-oxopentanoate + CO2 <=> (2S)-2-Isopropyl-3-oxosuccinate (R01652). Non-enzymatic.

Cysteine biosynthesis, serine => cysteine (module M00021, complete in this genome):
1. L-Serine <=> O-Acetyl-L-serine. L-Serine + Acetyl-CoA <=> O-Acetyl-L-serine + CoA (R00586, EC 2.3.1.30). Catalysed by serine O-acetyltransferase: cysE (DK49_1016).
2. O-Acetyl-L-serine + Hydrogen sulfide <=> L-Cysteine. O-Acetyl-L-serine + Hydrogen sulfide <=> L-Cysteine + Acetate (R00897, EC 2.5.1.47). Catalysed by cysteine synthase: cysK (DK49_1661), DK49_813.

Heme biosynthesis, plants and bacteria, glutamate => heme (module M00121, partly present):
1. L-Glutamate <=> L-Glutamyl-tRNA(Glu). tRNA(Glu) + L-Glutamate + ATP <=> L-Glutamyl-tRNA(Glu) + Diphosphate + AMP (R05578, EC 6.1.1.17). Catalysed by glutamyl-tRNA synthetase: gltX (DK49_778), gltX (DK49_908).
2. L-Glutamyl-tRNA(Glu) <=> (S)-4-Amino-5-oxopentanoate. Reaction R04109. No gene is listed for this step.
3. (S)-4-Amino-5-oxopentanoate <=> 5-Aminolevulinate. 5-Aminolevulinate <=> (S)-4-Amino-5-oxopentanoate (R02272, EC 5.4.3.8). Catalysed by glutamate-1-semialdehyde 2,1-aminomutase: DK49_3107.
4. 5-Aminolevulinate <=> Porphobilinogen. 2 5-Aminolevulinate <=> Porphobilinogen + 2 H2O (R00036, EC 4.2.1.24). Catalysed by porphobilinogen synthase: hemB (DK49_535).
5. Porphobilinogen <=> Hydroxymethylbilane. 4 Porphobilinogen + H2O <=> Hydroxymethylbilane + 4 Ammonia (R00084, EC 2.5.1.61). Catalysed by hydroxymethylbilane synthase: hemC (DK49_1588).
6. Hydroxymethylbilane <=> Uroporphyrinogen III. Hydroxymethylbilane <=> Uroporphyrinogen III + H2O (R03165, EC 4.2.1.75). Catalysed by uroporphyrinogen-III synthase: DK49_1587.
7. Uroporphyrinogen III <=> Coproporphyrinogen III. Uroporphyrinogen III <=> Coproporphyrinogen III + 4 CO2 (R03197, EC 4.1.1.37). Catalysed by uroporphyrinogen decarboxylase: hemE (DK49_1757).
8. Coproporphyrinogen III <=> Protoporphyrinogen IX. Coproporphyrinogen III + Oxygen <=> Protoporphyrinogen IX + 2 CO2 + 2 H2O (R03220, EC 1.3.3.3). Catalysed by coproporphyrinogen III oxidase: DK49_1280. Alternatively: Coproporphyrinogen III + 2 S-Adenosyl-L-methionine <=> Protoporphyrinogen IX + 2 CO2 + 2 L-Methionine + 2 5'-Deoxyadenosine (R06895, EC 1.3.98.3). Catalysed by oxygen-independent coproporphyrinogen III oxidase: hemN (DK49_2110), hemN (DK49_437).
9. Protoporphyrinogen IX => Protoporphyrin. Protoporphyrinogen IX + 3 Acceptor <=> Protoporphyrin + 3 Reduced acceptor (R12605, EC 1.3.99.-). Catalysed by protoporphyrinogen IX oxidase: DK49_1756.
10. Protoporphyrin <=> Heme. Protoporphyrin + Fe2+ <=> Heme + 2 H+ (R00310, EC 4.98.1.1). Catalysed by protoporphyrin/coproporphyrin ferrochelatase: hemH (DK49_2184).

Riboflavin biosynthesis, plants and bacteria, GTP => riboflavin/FMN/FAD (module M00125, partly present):
1. GTP <=> 2,5-Diamino-6-(5-phospho-D-ribosylamino)pyrimidin-4(3H)-one. GTP + 4 H2O <=> Formate + 2,5-Diamino-6-(5-phospho-D-ribosylamino)pyrimidin-4(3H)-one + 2 Orthophosphate (R00425, EC 3.5.4.25). Catalysed by 3,4-dihydroxy 2-butanone 4-phosphate synthase / GTP cyclohydrolase II: ribB (DK49_227).
2. 2,5-Diamino-6-(5-phospho-D-ribosylamino)pyrimidin-4(3H)-one <=> 5-Amino-6-(5'-phosphoribosylamino)uracil. 2,5-Diamino-6-(5-phospho-D-ribosylamino)pyrimidin-4(3H)-one + H2O <=> 5-Amino-6-(5'-phosphoribosylamino)uracil + Ammonia (R03459, EC 3.5.4.26). Catalysed by diaminohydroxyphosphoribosylaminopyrimidine deaminase / 5-amino-6-(5-phosphoribosylamino)uracil reductase: ribD (DK49_542).
3. 5-Amino-6-(5'-phosphoribosylamino)uracil <=> 5-Amino-6-(5'-phospho-D-ribitylamino)uracil. 5-Amino-6-(5'-phospho-D-ribitylamino)uracil + NADP+ <=> 5-Amino-6-(5'-phosphoribosylamino)uracil + NADPH + H+ (R03458, EC 1.1.1.193). Catalysed by diaminohydroxyphosphoribosylaminopyrimidine deaminase / 5-amino-6-(5-phosphoribosylamino)uracil reductase: ribD.
4. 5-Amino-6-(5'-phospho-D-ribitylamino)uracil <=> 5-Amino-6-(1-D-ribitylamino)uracil. Reaction R07280. No gene is listed for this step.
5. New starting compound: D-Ribulose 5-phosphate <=> L-3,4-Dihydroxybutan-2-one 4-phosphate. D-Ribulose 5-phosphate <=> L-3,4-Dihydroxybutan-2-one 4-phosphate + Formate (R07281, EC 4.1.99.12). Catalysed by 3,4-dihydroxy 2-butanone 4-phosphate synthase / GTP cyclohydrolase II: ribB.
6. 5-Amino-6-(1-D-ribitylamino)uracil + L-3,4-Dihydroxybutan-2-one 4-phosphate <=> 6,7-Dimethyl-8-(D-ribityl)lumazine. 5-Amino-6-(1-D-ribitylamino)uracil + L-3,4-Dihydroxybutan-2-one 4-phosphate <=> 6,7-Dimethyl-8-(D-ribityl)lumazine + 2 H2O + Orthophosphate (R04457, EC 2.5.1.78). Catalysed by 6,7-dimethyl-8-ribityllumazine synthase: ribH2 (DK49_2716), ribH (DK49_544).
7. 6,7-Dimethyl-8-(D-ribityl)lumazine <=> Riboflavin. 2 6,7-Dimethyl-8-(D-ribityl)lumazine <=> Riboflavin + 5-Amino-6-(1-D-ribitylamino)uracil (R00066, EC 2.5.1.9). Catalysed by riboflavin synthase: ribE (DK49_543).
8. Riboflavin <=> FMN. ATP + Riboflavin <=> ADP + FMN (R00549, EC 2.7.1.26). Catalysed by riboflavin kinase / FMN adenylyltransferase: ribF (DK49_2296).
9. FMN <=> FAD. ATP + FMN <=> Diphosphate + FAD (R00161, EC 2.7.7.2). Catalysed by riboflavin kinase / FMN adenylyltransferase: ribF.

Lysine biosynthesis, DAP aminotransferase pathway, aspartate => lysine (module M00527, partly present):
1. L-Aspartate <=> 4-Phospho-L-aspartate. Reaction R00480 (DK49_1574), as in step 1 of module M00018.
2. 4-Phospho-L-aspartate <=> L-Aspartate 4-semialdehyde. Reaction R02291 (asd), as in step 2 of module M00018.
3. L-Aspartate 4-semialdehyde <=> (2S,4S)-4-Hydroxy-2,3,4,5-tetrahydrodipicolinate. L-Aspartate 4-semialdehyde + Pyruvate <=> (2S,4S)-4-Hydroxy-2,3,4,5-tetrahydrodipicolinate + H2O (R10147, EC 4.3.3.7). Catalysed by 4-hydroxy-tetrahydrodipicolinate synthase: DK49_2468, dapA (DK49_429).
4. (2S,4S)-4-Hydroxy-2,3,4,5-tetrahydrodipicolinate <=> 2,3,4,5-Tetrahydrodipicolinate. 2,3,4,5-Tetrahydrodipicolinate + NAD+ + H2O <=> (2S,4S)-4-Hydroxy-2,3,4,5-tetrahydrodipicolinate + NADH + H+ (R04198, EC 1.17.1.8). Catalysed by 4-hydroxy-tetrahydrodipicolinate reductase: dapB (DK49_3051). Alternatively: 2,3,4,5-Tetrahydrodipicolinate + NADP+ + H2O <=> (2S,4S)-4-Hydroxy-2,3,4,5-tetrahydrodipicolinate + NADPH + H+ (R04199, EC 1.17.1.8). Catalysed by 4-hydroxy-tetrahydrodipicolinate reductase: dapB.
5. 2,3,4,5-Tetrahydrodipicolinate <=> LL-2,6-Diaminoheptanedioate. Reaction R07613. No gene is listed for this step.
6. LL-2,6-Diaminoheptanedioate <=> meso-2,6-Diaminoheptanedioate (R02735, EC 5.1.1.7). Catalysed by diaminopimelate epimerase: dapF (DK49_1630).
7. meso-2,6-Diaminoheptanedioate <=> L-Lysine. meso-2,6-Diaminoheptanedioate <=> L-Lysine + CO2 (R00451, EC 4.1.1.20). Catalysed by diaminopimelate decarboxylase: lysA (DK49_1676).

C5 isoprenoid biosynthesis, non-mevalonate pathway (module M00096, partly present):
1. D-Glyceraldehyde 3-phosphate + Pyruvate <=> 1-Deoxy-D-xylulose 5-phosphate. Pyruvate + D-Glyceraldehyde 3-phosphate <=> 1-Deoxy-D-xylulose 5-phosphate + CO2 (R05636, EC 2.2.1.7). Catalysed by 1-deoxy-D-xylulose-5-phosphate synthase: dxs (DK49_234).
2. 1-Deoxy-D-xylulose 5-phosphate <=> 2-C-Methyl-D-erythritol 4-phosphate. Reaction R05688. No gene is listed for this step.
3. 2-C-Methyl-D-erythritol 4-phosphate <=> 4-(Cytidine 5'-diphospho)-2-C-methyl-D-erythritol. 2-C-Methyl-D-erythritol 4-phosphate + CTP <=> 4-(Cytidine 5'-diphospho)-2-C-methyl-D-erythritol + Diphosphate (R05633, EC 2.7.7.60). Catalysed by 2-C-methyl-D-erythritol 4-phosphate cytidylyltransferase / 2-C-methyl-D-erythritol 2,4-cyclodiphosphate synthase: ispD (DK49_884).
4. 4-(Cytidine 5'-diphospho)-2-C-methyl-D-erythritol <=> 2-Phospho-4-(cytidine 5'-diphospho)-2-C-methyl-D-erythritol. 4-(Cytidine 5'-diphospho)-2-C-methyl-D-erythritol + ATP <=> 2-Phospho-4-(cytidine 5'-diphospho)-2-C-methyl-D-erythritol + ADP (R05634, EC 2.7.1.148). Catalysed by 4-diphosphocytidyl-2-C-methyl-D-erythritol kinase: ispE (DK49_196).
5. 2-Phospho-4-(cytidine 5'-diphospho)-2-C-methyl-D-erythritol <=> 2-C-Methyl-D-erythritol 2,4-cyclodiphosphate. 2-Phospho-4-(cytidine 5'-diphospho)-2-C-methyl-D-erythritol <=> 2-C-Methyl-D-erythritol 2,4-cyclodiphosphate + CMP (R05637, EC 4.6.1.12). Catalysed by 2-C-methyl-D-erythritol 4-phosphate cytidylyltransferase / 2-C-methyl-D-erythritol 2,4-cyclodiphosphate synthase: ispD.
6. 2-C-Methyl-D-erythritol 2,4-cyclodiphosphate <=> 1-Hydroxy-2-methyl-2-butenyl 4-diphosphate. 2-C-Methyl-D-erythritol 2,4-cyclodiphosphate + 2 Reduced ferredoxin <=> 1-Hydroxy-2-methyl-2-butenyl 4-diphosphate + H2O + 2 Oxidized ferredoxin (R08689, EC 1.17.7.1). Catalysed by (E)-4-hydroxy-3-methylbut-2-enyl-diphosphate synthase: ispG (DK49_1488). Alternatively: 1-Hydroxy-2-methyl-2-butenyl 4-diphosphate + H2O + Oxidized flavodoxin <=> 2-C-Methyl-D-erythritol 2,4-cyclodiphosphate + Reduced flavodoxin (R10859, EC 1.17.7.3). Catalysed by (E)-4-hydroxy-3-methylbut-2-enyl-diphosphate synthase: ispG.
7. 1-Hydroxy-2-methyl-2-butenyl 4-diphosphate <=> Isopentenyl diphosphate. 1-Hydroxy-2-methyl-2-butenyl 4-diphosphate + 2 Reduced ferredoxin + 2 H+ <=> Isopentenyl diphosphate + 2 Oxidized ferredoxin + H2O (R05884, EC 1.17.7.4). Catalysed by 4-hydroxy-3-methylbut-2-en-1-yl diphosphate reductase: ispH (DK49_270).
8. Isopentenyl diphosphate <=> Dimethylallyl diphosphate. Reaction R01123. No gene is listed for this step.

Siroheme biosynthesis, glutamyl-tRNA => siroheme (module M00846, partly present):
1. L-Glutamyl-tRNA(Glu) <=> (S)-4-Amino-5-oxopentanoate. Reaction R04109. No gene is listed for this step.
2. (S)-4-Amino-5-oxopentanoate <=> 5-Aminolevulinate. Reaction R02272 (DK49_3107), as in step 3 of module M00121.
3. 5-Aminolevulinate <=> Porphobilinogen. Reaction R00036 (hemB), as in step 4 of module M00121.
4. Porphobilinogen <=> Hydroxymethylbilane. Reaction R00084 (hemC), as in step 5 of module M00121.
5. Hydroxymethylbilane <=> Uroporphyrinogen III. Reaction R03165 (DK49_1587), as in step 6 of module M00121.
6. Uroporphyrinogen III <=> Precorrin 2. 2 S-Adenosyl-L-methionine + Uroporphyrinogen III <=> 2 S-Adenosyl-L-homocysteine + Precorrin 2 (R03194, EC 2.1.1.107). Catalysed by uroporphyrin-III C-methyltransferase / precorrin-2 dehydrogenase / sirohydrochlorin ferrochelatase: cobA (DK49_2043); uroporphyrin-III C-methyltransferase: cobA (DK49_1049).
7. Precorrin 2 <=> Sirohydrochlorin. Precorrin 2 + NAD+ <=> Sirohydrochlorin + NADH + H+ (R03947, EC 1.3.1.76). Catalysed by uroporphyrin-III C-methyltransferase / precorrin-2 dehydrogenase / sirohydrochlorin ferrochelatase: cobA.
8. Sirohydrochlorin <=> Siroheme. Siroheme + 2 H+ <=> Fe2+ + Sirohydrochlorin (R02864, EC 4.99.1.4). Catalysed by uroporphyrin-III C-methyltransferase / precorrin-2 dehydrogenase / sirohydrochlorin ferrochelatase: cobA.

Ubiquinone biosynthesis, O2-independent, prokaryotes, chorismate (+ polyprenyl-PP) => ubiquinol (module M00989, partly present):
1. Chorismate <=> 4-Hydroxybenzoate. Reaction R01302. No gene is listed for this step.
2. 4-Hydroxybenzoate + all-trans-Polyprenyl diphosphate <=> 4-Hydroxy-3-polyprenylbenzoate. all-trans-Polyprenyl diphosphate + 4-Hydroxybenzoate <=> 4-Hydroxy-3-polyprenylbenzoate + Diphosphate (R05000, EC 2.5.1.39). Catalysed by 4-hydroxybenzoate polyprenyltransferase: ubiA (DK49_215).
3. 4-Hydroxy-3-polyprenylbenzoate <=> 2-Polyprenylphenol. 2-Polyprenylphenol + CO2 <=> 4-Hydroxy-3-polyprenylbenzoate (R04985, EC 4.1.1.98). Catalysed by 4-hydroxy-3-polyprenylbenzoate decarboxylase: ubiD (DK49_2381); flavin prenyltransferase: DK49_2382.
4. 2-Polyprenylphenol <=> 2-Polyprenyl-6-hydroxyphenol. 2-Polyprenylphenol + Prephenate + Acceptor <=> 2-Polyprenyl-6-hydroxyphenol + Phenylpyruvate + CO2 + Reduced acceptor (R13439, EC 1.97.1.15). Catalysed by 2-(all-trans-polyprenyl)phenol 6-hydroxylase (prephenate) UbiU: DK49_2378; 2-(all-trans-polyprenyl)phenol 6-hydroxylase (prephenate) UbiV: DK49_2377.
5. 2-Polyprenyl-6-hydroxyphenol <=> 2-Polyprenyl-6-methoxyphenol. 2-Polyprenyl-6-hydroxyphenol + S-Adenosyl-L-methionine <=> 2-Polyprenyl-6-methoxyphenol + S-Adenosyl-L-homocysteine (R08769, EC 2.1.1.222). Catalysed by 2-polyprenyl-6-hydroxyphenyl methylase / 3-demethylubiquinone-9 3-methyltransferase: ubiG (DK49_1576).
6. 2-Polyprenyl-6-methoxyphenol <=> 2-Methoxy-6-all-trans-polyprenyl-1,4-benzoquinol. 2-Polyprenyl-6-methoxyphenol + Prephenate + Acceptor <=> 2-Methoxy-6-all-trans-polyprenyl-1,4-benzoquinol + Phenylpyruvate + CO2 + Reduced acceptor (R13440, EC 1.97.1.15). Catalysed by 2-(all-trans-polyprenyl)phenol 6-hydroxylase (prephenate) UbiU: DK49_2378; 2-(all-trans-polyprenyl)phenol 6-hydroxylase (prephenate) UbiV: DK49_2377.
7. 2-Methoxy-6-all-trans-polyprenyl-1,4-benzoquinol <=> 5-Methoxy-2-methyl-3-(all-trans-polyprenyl)benzene-1,4-diol. S-Adenosyl-L-methionine + 2-Methoxy-6-all-trans-polyprenyl-1,4-benzoquinol <=> S-Adenosyl-L-homocysteine + 5-Methoxy-2-methyl-3-(all-trans-polyprenyl)benzene-1,4-diol (R09737, EC 2.1.1.201). Catalysed by demethylmenaquinone methyltransferase / 2-methoxy-6-polyprenyl-1,4-benzoquinol methylase: DK49_3065.
8. 5-Methoxy-2-methyl-3-(all-trans-polyprenyl)benzene-1,4-diol <=> 3-Demethylubiquinol. 5-Methoxy-2-methyl-3-(all-trans-polyprenyl)benzene-1,4-diol + Prephenate + Acceptor <=> 3-Demethylubiquinol + Phenylpyruvate + CO2 + Reduced acceptor (R13441, EC 1.97.1.15). Catalysed by 2-(all-trans-polyprenyl)phenol 6-hydroxylase (prephenate) UbiU: DK49_2378; 2-(all-trans-polyprenyl)phenol 6-hydroxylase (prephenate) UbiV: DK49_2377.
9. 3-Demethylubiquinol <=> Ubiquinol. S-Adenosyl-L-methionine + 3-Demethylubiquinol <=> S-Adenosyl-L-homocysteine + Ubiquinol (R12657, EC 2.1.1.64). Catalysed by 2-polyprenyl-6-hydroxyphenyl methylase / 3-demethylubiquinone-9 3-methyltransferase: ubiG.

Ornithine-ammonia cycle (module M00978, partly present):
1. Ammonia <=> L-Glutamine. ATP + L-Glutamate + Ammonia <=> ADP + Orthophosphate + L-Glutamine (R00253, EC 6.3.1.2). Catalysed by glutamine synthetase: DK49_2751, DK49_2782, glnA (DK49_766).
2. L-Glutamine <=> Carbamoyl phosphate. 2 ATP + L-Glutamine + HCO3- + H2O <=> 2 ADP + Orthophosphate + L-Glutamate + Carbamoyl phosphate (R00575, EC 6.3.5.5). Catalysed by carbamoyl-phosphate synthase large subunit: carB (DK49_1226); carbamoyl-phosphate synthase small subunit: carA (DK49_1222).
3. Carbamoyl phosphate <=> L-Citrulline. Carbamoyl phosphate + L-Ornithine <=> Orthophosphate + L-Citrulline (R01398, EC 2.1.3.3). Catalysed by ornithine carbamoyltransferase: argF (DK49_114).
4. L-Citrulline <=> N-(L-Arginino)succinate. ATP + L-Citrulline + L-Aspartate <=> AMP + Diphosphate + N-(L-Arginino)succinate (R01954, EC 6.3.4.5). Catalysed by argininosuccinate synthase: argG (DK49_1942).
5. N-(L-Arginino)succinate <=> L-Arginine. N-(L-Arginino)succinate <=> Fumarate + L-Arginine (R01086, EC 4.3.2.1). Catalysed by argininosuccinate lyase: argH (DK49_1674).
6. L-Arginine <=> CO2 + Ammonia. Reaction R13308. No gene is listed for this step.

Pantothenate biosynthesis, valine/L-aspartate => pantothenate (module M00119, partly present):
1. L-Valine <=> 3-Methyl-2-oxobutanoic acid. Reaction R01214 (DK49_2692), as in step 5 of module M00019.
2. 3-Methyl-2-oxobutanoic acid <=> 2-Dehydropantoate. 5,10-Methylenetetrahydrofolate + 3-Methyl-2-oxobutanoic acid + H2O <=> Tetrahydrofolate + 2-Dehydropantoate (R01226, EC 2.1.2.11). Catalysed by 3-methyl-2-oxobutanoate hydroxymethyltransferase: panB (DK49_140).
3. 2-Dehydropantoate <=> (R)-Pantoate. Reaction R02472. No gene is listed for this step.
4. New starting compound: L-Aspartate <=> beta-Alanine. L-Aspartate <=> beta-Alanine + CO2 (R00489, EC 4.1.1.15). Catalysed by glutamate decarboxylase: DK49_2422.
5. (R)-Pantoate + beta-Alanine <=> Pantothenate. ATP + (R)-Pantoate + beta-Alanine <=> AMP + Diphosphate + Pantothenate (R02473, EC 6.3.2.1). Catalysed by pantoate--beta-alanine ligase: panC (DK49_139).

Phenylalanine biosynthesis, chorismate => phenylpyruvate => phenylalanine (module M00024, partly present):
1. Chorismate <=> Prephenate (R01715, EC 5.4.99.5). Catalysed by chorismate mutase: DK49_1529.
2. Prephenate <=> Phenylpyruvate. Prephenate <=> Phenylpyruvate + H2O + CO2 (R01373, EC 4.2.1.51). Catalysed by prephenate dehydratase: DK49_1907.
3. Phenylpyruvate <=> L-Phenylalanine. L-Phenylalanine + 2-Oxoglutarate <=> Phenylpyruvate + L-Glutamate (R00694, EC 2.6.1.1, 2.6.1.9). Catalysed by aspartate aminotransferase: DK49_1231; histidinol-phosphate aminotransferase: hisC, DK49_421.

C10-C20 isoprenoid biosynthesis, bacteria (module M00364, partly present):
1. Dimethylallyl diphosphate + Isopentenyl diphosphate <=> Geranyl diphosphate. Dimethylallyl diphosphate + Isopentenyl diphosphate <=> Diphosphate + Geranyl diphosphate (R01658, EC 2.5.1.1). Catalysed by farnesyl diphosphate synthase: ispA (DK49_1487).
2. Geranyl diphosphate + Isopentenyl diphosphate <=> trans,trans-Farnesyl diphosphate. Geranyl diphosphate + Isopentenyl diphosphate <=> Diphosphate + trans,trans-Farnesyl diphosphate (R02003, EC 2.5.1.10). Catalysed by farnesyl diphosphate synthase: ispA.
3. trans,trans-Farnesyl diphosphate + Isopentenyl diphosphate <=> Geranylgeranyl diphosphate. Reaction R02061. No gene is listed for this step.

Further reactions:
  Geranylgeranyl diphosphate <=> Prephytoene diphosphate. 2 Geranylgeranyl diphosphate <=> Diphosphate + Prephytoene diphosphate (R02065, EC 2.5.1.32). Catalysed by 15-cis-phytoene synthase: DK49_661.
  Prephytoene diphosphate <=> 15-cis-Phytoene. Prephytoene diphosphate <=> Diphosphate + 15-cis-Phytoene (R04218, EC 2.5.1.32). Catalysed by 15-cis-phytoene synthase: DK49_661.
  Acetyl-CoA <=> Acetoacetyl-CoA. 2 Acetyl-CoA <=> CoA + Acetoacetyl-CoA (R00238, EC 2.3.1.9). Catalysed by acetyl-CoA C-acetyltransferase: phbA (DK49_1483), DK49_2489, DK49_2809.
  trans-Anhydromevalonate 5-phosphate <=> Isopentenyl phosphate. trans-Anhydromevalonate 5-phosphate <=> Isopentenyl phosphate + CO2 (R12895, EC 4.1.1.126). Catalysed by flavin prenyltransferase: DK49_2382.
  (5S,6S)-6-Amino-5-hydroxycyclohexa-1,3-diene-1-carboxylate <=> (1R,6S)-6-Amino-5-oxocyclohex-2-ene-1-carboxylate (R09707, EC 5.3.3.17). Catalysed by trans-2,3-dihydro-3-hydroxyanthranilate isomerase: DK49_1120.
  Chorismate <=> Isochorismate (R01717, EC 5.4.4.2). Catalysed by isochorismate synthase: entC (DK49_2128).
  2-Phosphoglycolate <=> Glycolate. 2-Phosphoglycolate + H2O <=> Glycolate + Orthophosphate (R01334, EC 3.1.3.18). Catalysed by phosphoglycolate phosphatase: DK49_102, DK49_764, gph (DK49_770).
  Glycolate + Oxygen <=> Glyoxylate + Hydrogen peroxide (R00475, EC 1.1.3.15). Catalysed by glycolate dehydrogenase FAD-linked subunit: DK49_2279; glycolate dehydrogenase FAD-binding subunit: DK49_2280; glycolate dehydrogenase iron-sulfur subunit: DK49_2281.
  Hydrogen peroxide <=> Oxygen. 2 Hydrogen peroxide <=> Oxygen + 2 H2O (R00009, EC 1.11.1.6). Catalysed by catalase: katA (DK49_2436).
  Glycine <=> L-Serine. 5,10-Methylenetetrahydrofolate + Glycine + H2O <=> Tetrahydrofolate + L-Serine (R00945, EC 2.1.2.1). Catalysed by glycine hydroxymethyltransferase: DK49_540.
  Hydroxypyruvate <=> D-Glycerate. D-Glycerate + NAD+ <=> Hydroxypyruvate + NADH + H+ (R01388, EC 1.1.1.26, 1.1.1.81). Catalysed by glyoxylate reductase: DK49_1864; glyoxylate/hydroxypyruvate reductase: DK49_1877.
  Hydroxypyruvate <=> D-Glycerate. D-Glycerate + NADP+ <=> Hydroxypyruvate + NADPH + H+ (R01392, EC 1.1.1.79, 1.1.1.81). Catalysed by glyoxylate/hydroxypyruvate reductase: DK49_1877.
  Glycine <=> Ammonia. Glycine + Tetrahydrofolate + NAD+ <=> 5,10-Methylenetetrahydrofolate + Ammonia + CO2 + NADH + H+ (R01221, EC 1.4.1.27). Catalysed by glycine cleavage system P protein (glycine dehydrogenase): gcvP (DK49_2744); dihydrolipoyl dehydrogenase: lpdA (DK49_1619), lpdA (DK49_2560), lpdA (DK49_889); glycine cleavage system T protein (aminomethyltransferase): gcvT (DK49_2746); glycine cleavage system H protein: gcvH (DK49_2745).
  Demethylmenaquinol <=> Menaquinol. Demethylmenaquinol + S-Adenosyl-L-methionine <=> Menaquinol + S-Adenosyl-L-homocysteine (R09736, EC 2.1.1.163). Catalysed by demethylmenaquinone methyltransferase / 2-methoxy-6-polyprenyl-1,4-benzoquinol methylase: DK49_3065.
  D-Fructose 6-phosphate <=> D-Mannose 6-phosphate. D-Mannose 6-phosphate <=> D-Fructose 6-phosphate (R00772, EC 5.3.1.8). Catalysed by mannose-1-phosphate guanylyltransferase / mannose-6-phosphate isomerase: DK49_2429; mannose-6-phosphate isomerase: DK49_329.
  D-Mannose 6-phosphate <=> D-Mannose 1-phosphate (R01818, EC 5.4.2.8). Catalysed by phosphomannomutase: DK49_2430, DK49_327.
  D-Mannose 1-phosphate <=> GDP-mannose. GTP + D-Mannose 1-phosphate <=> Diphosphate + GDP-mannose (R00885, EC 2.7.7.13). Catalysed by mannose-1-phosphate guanylyltransferase: DK49_328; mannose-1-phosphate guanylyltransferase / mannose-6-phosphate isomerase: DK49_2429.
  Glycine <=> 5-Aminolevulinate. Succinyl-CoA + Glycine <=> 5-Aminolevulinate + CoA + CO2 (R00830, EC 2.3.1.37). Catalysed by 5-aminolevulinate synthase: hemA (DK49_130).
  Anthraniloyl-CoA <=> 2-Methylquinolin-4-ol. Anthraniloyl-CoA + 2 Malonyl-CoA <=> 2-Methylquinolin-4-ol + 3 CO2 + 3 CoA (R12049, EC 2.3.1.-). Catalysed by acyl carrier protein: acpP (DK49_255).
  Indoleglycerol phosphate <=> Indole. Indoleglycerol phosphate <=> Indole + D-Glyceraldehyde 3-phosphate (R02340, EC 4.2.1.20). Catalysed by tryptophan synthase alpha chain: trpA; tryptophan synthase beta chain: trpB.
  L-Methionine <=> S-Adenosyl-L-methionine. Orthophosphate + Diphosphate + S-Adenosyl-L-methionine <=> ATP + L-Methionine + H2O (R00177, EC 2.5.1.6). Catalysed by S-adenosylmethionine synthetase: metK (DK49_1845).
  L-Arogenate <=> L-Tyrosine. L-Arogenate + NAD+ <=> L-Tyrosine + CO2 + NADH + H+ (R00732, EC 1.3.1.43). Catalysed by cyclohexadieny/prephenate dehydrogenase: DK49_1682.
  L-Arogenate <=> L-Phenylalanine. L-Arogenate <=> L-Phenylalanine + H2O + CO2 (R00691, EC 4.2.1.51). Catalysed by prephenate dehydratase: DK49_1907.
  L-Glutamate + L-Cysteine => gamma-L-Glutamyl-L-cysteine. ATP + L-Glutamate + L-Cysteine <=> ADP + Orthophosphate + gamma-L-Glutamyl-L-cysteine (R00894, EC 6.3.2.2). Catalysed by glutamate---cysteine ligase: DK49_2777.
  trans,trans-Farnesyl diphosphate <=> di-trans,poly-cis-Undecaprenyl diphosphate. trans,trans-Farnesyl diphosphate + 8 Isopentenyl diphosphate <=> di-trans,poly-cis-Undecaprenyl diphosphate + 8 Diphosphate (R06447, EC 2.5.1.31). Catalysed by undecaprenyl diphosphate synthase: uppS (DK49_918).
  trans,trans-Farnesyl diphosphate <=> all-trans-Octaprenyl diphosphate. trans,trans-Farnesyl diphosphate + 5 Isopentenyl diphosphate <=> all-trans-Octaprenyl diphosphate + 5 Diphosphate (R09248, EC 2.5.1.90). Catalysed by octaprenyl-diphosphate synthase: DK49_201.
  Acyl-carrier protein + Malonyl-CoA <=> Malonyl-[acyl-carrier protein]. Malonyl-CoA + Acyl-carrier protein <=> CoA + Malonyl-[acyl-carrier protein] (R01626, EC 2.3.1.39). Catalysed by [acyl-carrier-protein] S-malonyltransferase: fabD (DK49_253).
  Acetyl-CoA <=> Malonyl-CoA. ATP + Acetyl-CoA + HCO3- <=> ADP + Orthophosphate + Malonyl-CoA (R00742, EC 6.4.1.2). Catalysed by acetyl-CoA carboxylase, biotin carboxylase subunit: accC (DK49_673); acetyl-CoA carboxylase carboxyl transferase subunit alpha: accA (DK49_1721); acetyl-CoA carboxylase carboxyl transferase subunit beta: accD (DK49_1795); acetyl-CoA carboxylase biotin carboxyl carrier protein: accB (DK49_674).
